Transport in an organism or community that the file does not name
Subsystem of AAA028A23_SEED_model (celawson87/reverseEcology), a genome-scale metabolic model of an organism or community that the file does not name. It holds 33 reactions and 40 genes.
The model file names no subsystems; reactions are grouped by the subsystem or pathway that their identifiers have in BiGG, VMH, KEGG or MetaCyc, so a group may be only a fragment of its pathway.

1. L-Valine-ABC transport (rxn05168_c0), EC 3.6.3.22
   ATP [cytosol_0] + H2O [cytosol_0] + L-Valine [extracellular_0] -> H+ [cytosol_0] + Phosphate [cytosol_0] + ADP [cytosol_0] + L-Valine [cytosol_0]
   Genes: kb|g.261713.CDS.758 or (kb|g.261713.CDS.756 or kb|g.261713.CDS.200) or (kb|g.261713.CDS.317 or kb|g.261713.CDS.199) or (kb|g.261713.CDS.757 or kb|g.261713.CDS.201)

2. Deoxyribose transport via ABC system (rxn05549_c0), EC 3.6.3.17
   ATP [cytosol_0] + H2O [cytosol_0] + Thyminose [extracellular_0] -> H+ [cytosol_0] + Phosphate [cytosol_0] + Thyminose [cytosol_0] + ADP [cytosol_0]
   Genes: unknown genes and kb|g.261713.CDS.130 and unknown gene

3. Orthophosphate-ABC transport (rxn05145_c0), EC 3.6.3.27, 3.A.1.7.-, 7.3.2.1
   ATP [cytosol_0] + H2O [cytosol_0] + Phosphate [extracellular_0] <-> H+ [cytosol_0] + 2 Phosphate [cytosol_0] + ADP [cytosol_0]
   Genes: kb|g.261713.CDS.495 and kb|g.261713.CDS.493 and kb|g.261713.CDS.494 and kb|g.261713.CDS.496

4. cytochrome oxidase bd (menaquinol-8: 2 protons) (rxn10806_c0)
   2 H+ [cytosol_0] + 0.5 O2 [cytosol_0] + Menaquinol 8 [cytosol_0] -> 2 H+ [extracellular_0] + H2O [cytosol_0] + Menaquinone 8 [cytosol_0]
   Genes: kb|g.261713.CDS.294 or kb|g.261713.CDS.293

5. NADH dehydrogenase (ubiquinone-8 & 3.5 protons) (rxn10122_c0), EC 1.6.5.3
   4.5 H+ [cytosol_0] + Ubiquinone-8 [cytosol_0] + NADH [cytosol_0] <-> 3.5 H+ [extracellular_0] + Ubiquinol-8 [cytosol_0] + NAD [cytosol_0]
   Genes: kb|g.261713.CDS.445 and kb|g.261713.CDS.446 and kb|g.261713.CDS.444 and kb|g.261713.CDS.448 and kb|g.261713.CDS.701 and (kb|g.261713.CDS.697 or kb|g.261713.CDS.442) and kb|g.261713.CDS.704 and kb|g.261713.CDS.443 and kb|g.261713.CDS.447 and kb|g.261713.CDS.700 and (kb|g.261713.CDS.696 or kb|g.261713.CDS.699) and kb|g.261713.CDS.703 and kb|g.261713.CDS.705 and kb|g.261713.CDS.702

6. potassium transport out via proton antiport (rxn05596_c0), EC 2.A.37.-.-
   H+ [extracellular_0] + K+ [cytosol_0] <-> H+ [cytosol_0] + K+ [extracellular_0]
   Genes: kb|g.261713.CDS.836

7. cytochrome oxidase bo3 (ubiquinol-8: 2.5 protons) (rxn10113_c0)
   2.5 H+ [cytosol_0] + Ubiquinol-8 [cytosol_0] + 0.5 O2 [cytosol_0] -> 2.5 H+ [extracellular_0] + H2O [cytosol_0] + Ubiquinone-8 [cytosol_0]
   Genes: unknown genes and kb|g.261713.CDS.293 and kb|g.261713.CDS.294 and unknown gene

8. cytochrome-c oxidase (H+/e- = 2) (rxn10043_c0), EC 1.9.3.1
   6 H+ [cytosol_0] + 2 Cytochrome c2+ [cytosol_0] + 0.5 O2 [cytosol_0] <-> 4 H+ [extracellular_0] + H2O [cytosol_0] + 2 Cytochrome c3+ [cytosol_0]
   Genes: unknown gene and kb|g.261713.CDS.291 and kb|g.261713.CDS.299 and kb|g.261713.CDS.300

9. L-Isoleucine-ABC transport (rxn05179_c0), EC 3.6.3.22
   ATP [cytosol_0] + H2O [cytosol_0] + L-Isoleucine [extracellular_0] -> H+ [cytosol_0] + Phosphate [cytosol_0] + ADP [cytosol_0] + L-Isoleucine [cytosol_0]
   Genes: kb|g.261713.CDS.758 or (kb|g.261713.CDS.756 or kb|g.261713.CDS.200) or (kb|g.261713.CDS.757 or kb|g.261713.CDS.201) or (kb|g.261713.CDS.317 or kb|g.261713.CDS.199)

10. Ammonia transport via diffusion (rxn05466_c0)
   NH3 [extracellular_0] <-> NH3 [cytosol_0]
   Genes: kb|g.261713.CDS.582

11. L-Leucine-ABC transport (rxn05161_c0), EC 3.6.3.22
   ATP [cytosol_0] + H2O [cytosol_0] + L-Leucine [extracellular_0] -> H+ [cytosol_0] + Phosphate [cytosol_0] + ADP [cytosol_0] + L-Leucine [cytosol_0]
   Genes: kb|g.261713.CDS.758 or (kb|g.261713.CDS.756 or kb|g.261713.CDS.200) or (kb|g.261713.CDS.757 or kb|g.261713.CDS.201) or (kb|g.261713.CDS.317 or kb|g.261713.CDS.199)

12. Hypoxanthine ion-coupled transport (rxn05201_c0)
   HYXN [extracellular_0] + H+ [extracellular_0] <-> HYXN [cytosol_0] + H+ [cytosol_0]
   Genes: kb|g.261713.CDS.41

13. iron (II) transport via ABC system (rxn05555_c0)
   ATP [cytosol_0] + H2O [cytosol_0] + Fe2+ [extracellular_0] -> H+ [cytosol_0] + Phosphate [cytosol_0] + Fe2+ [cytosol_0] + ADP [cytosol_0]
   Genes: unknown gene

14. chlorideion transport out via diffusion (rxn10473_c0)
   Cl- [extracellular_0] <-> Cl- [cytosol_0]
   Genes: unknown gene

15. cadmium transport out via ABC system (rxn05516_c0), EC 3.6.3.3, 3.6.3.46, 3.A.3.-.-
   ATP [cytosol_0] + H2O [cytosol_0] + Cd2+ [cytosol_0] -> H+ [cytosol_0] + Phosphate [cytosol_0] + Cd2+ [extracellular_0] + ADP [cytosol_0]
   Genes: kb|g.261713.CDS.226

16. cytosine transport in via proton symport (rxn05527_c0)
   Cytosine [extracellular_0] + H+ [extracellular_0] <-> Cytosine [cytosol_0] + H+ [cytosol_0]
   Genes: kb|g.261713.CDS.630

17. Mercury (Hg+2) ABC transporter (rxn10343_c0)
   ATP [cytosol_0] + H2O [cytosol_0] + Hg2+ [cytosol_0] -> H+ [cytosol_0] + Phosphate [cytosol_0] + ADP [cytosol_0] + Hg2+ [extracellular_0]
   Genes: kb|g.261713.CDS.226

18. sulfate transport in via proton symport (rxn05651_c0), EC 2.A.53.-.-
   H+ [extracellular_0] + Sulfate [extracellular_0] <-> H+ [cytosol_0] + Sulfate [cytosol_0]
   Genes: unknown gene

19. Thiamine transport in via proton symport (rxn09657_c0)
   H+ [extracellular_0] + Thiamin [extracellular_0] <-> H+ [cytosol_0] + Thiamin [cytosol_0]
   Genes: kb|g.261713.CDS.630

20. Uracil ion-coupled transport (rxn05197_c0), EC 2.A.40.-.-
   Uracil [extracellular_0] + H+ [extracellular_0] <-> Uracil [cytosol_0] + H+ [cytosol_0]
   Genes: kb|g.261713.CDS.630

21. D-Xylose-ABC transport (rxn05167_c0)
   Xylose [extracellular_0] + ATP [cytosol_0] + H2O [cytosol_0] -> Xylose [cytosol_0] + H+ [cytosol_0] + Phosphate [cytosol_0] + ADP [cytosol_0]
   Genes: kb|g.261713.CDS.107 and unknown gene and kb|g.261713.CDS.108

22. Lead (Pb+2) ABC transporter (rxn10344_c0)
   ATP [cytosol_0] + H2O [cytosol_0] + Pb [cytosol_0] -> H+ [cytosol_0] + Phosphate [cytosol_0] + ADP [cytosol_0] + Pb [extracellular_0]
   Genes: kb|g.261713.CDS.226

23. Urea transport via facilitate diffusion (rxn05667_c0)
   Urea [extracellular_0] <-> Urea [cytosol_0]
   Genes: unknown gene

24. allantoin transport in via proton symport (rxn05682_c0)
   Allantoin [extracellular_0] + H+ [extracellular_0] <-> Allantoin [cytosol_0] + H+ [cytosol_0]
   Genes: kb|g.261713.CDS.630

25. magnesium transport via ABC system (rxn10571_c0), EC 3.6.3.2, 7.2.2.m
   ATP [cytosol_0] + H2O [cytosol_0] + Mg [extracellular_0] -> H+ [cytosol_0] + Phosphate [cytosol_0] + ADP [cytosol_0] + Mg [cytosol_0]
   Genes: unknown gene

26. Fe3+-ABC transport (rxn05195_c0), EC 3.6.3.30, 7.2.2.e
   fe3 [extracellular_0] + ATP [cytosol_0] + H2O [cytosol_0] -> fe3 [cytosol_0] + H+ [cytosol_0] + Phosphate [cytosol_0] + ADP [cytosol_0]
   Genes: unknown gene

27. H2Ot5 (rxn05319_c0)
   H2O [cytosol_0] -> H2O [extracellular_0]
   Genes: unknown gene

28. CO2 transport via diffusion (rxn05467_c0)
   CO2 [extracellular_0] <-> CO2 [cytosol_0]
   Genes: unknown gene

29. O2 transport via diffusion (rxn05468_c0)
   O2 [extracellular_0] <-> O2 [cytosol_0]
   Genes: unknown gene

30. D-Ribose ABC transport (rxn05160_c0), EC 3.6.3.17
   D-Ribose [extracellular_0] + ATP [cytosol_0] + H2O [cytosol_0] -> H+ [cytosol_0] + D-Ribose [cytosol_0] + Phosphate [cytosol_0] + ADP [cytosol_0]
   Genes: unknown genes and kb|g.261713.CDS.130 and unknown gene

31. D-ribose transport out via ABC system (rxn05644_c0), EC 3.A.1.2.-
   D-Ribose [cytosol_0] + ATP [cytosol_0] + H2O [cytosol_0] -> H+ [cytosol_0] + D-Ribose [extracellular_0] + Phosphate [cytosol_0] + ADP [cytosol_0]
   Genes: unknown genes and kb|g.261713.CDS.130 and unknown gene

32. Copper transport via ABC system (rxn10481_c0)
   Cu2+ [extracellular_0] + ATP [cytosol_0] + H2O [cytosol_0] -> Cu2+ [cytosol_0] + H+ [cytosol_0] + Phosphate [cytosol_0] + ADP [cytosol_0]
   Genes: kb|g.261713.CDS.226

33. Copper export via ATPase (rxn05528_c0), EC 3.6.3.-, 3.6.3.4, 3.A.3.-.-
   Cu2+ [cytosol_0] + ATP [cytosol_0] + H2O [cytosol_0] -> Cu2+ [extracellular_0] + H+ [cytosol_0] + Phosphate [cytosol_0] + ADP [cytosol_0]
   Genes: kb|g.261713.CDS.226